Lysine biosynthesis in an organism or community that the file does not name
Subsystem of GCF_964243965.1 (pascalaldo/bigg_models_data), a genome-scale metabolic model of an organism or community that the file does not name. It holds 4 reactions and 3 genes.
The model file names no subsystems; reactions are grouped by the subsystem or pathway that their identifiers have in BiGG, VMH, KEGG or MetaCyc, so a group may be only a fragment of its pathway.

1. Dihydrodipicolinate reductase (NADH) reversible, EC 1.3.1.26
   2,3-Dihydrodipicolinate + H+ + Nicotinamide adenine dinucleotide - reduced => Nicotinamide adenine dinucleotide + 2,3,4,5-Tetrahydrodipicolinate  (cytosol)
   Genes: CLOINNGCF_964243965_16425

2. L-2,3,4,5-tetrahydrodipicolinate N2-acetyltransferase, EC 2.3.1.-, 2.3.1.89
   Acetyl-CoA + H2O + 2,3,4,5-Tetrahydrodipicolinate <=> Coenzyme A + N-Acetyl-L-2-amino-6-oxopimelate  (cytosol)
   Genes: CLOINNGCF_964243965_16430

3. E N-acetyl-L,L-diaminopimelate aminotransferase, EC 2.6.1.-
   L-Glutamate + N-Acetyl-L-2-amino-6-oxopimelate <=> 2-Oxoglutarate + N6-Acetyl-LL-2,6-diaminoheptanedioate  (cytosol)

4. N-acetyl-L,L-diaminopimelate deacetylase, EC 3.5.1.47
   H2O + N6-Acetyl-LL-2,6-diaminoheptanedioate <=> LL-2,6-Diaminoheptanedioate + Acetate  (cytosol)
   Genes: CLOINNGCF_964243965_16400